Pentose phosphate pathway in Bacteroides sp. 1_1_30
Subsystem of AGORA 1.03 Bacteroides sp. 1_1_30, a genome-scale metabolic model of Bacteroides sp. 1_1_30. It holds 20 reactions and 23 genes.

reaction | equation | compartment | EC | gene rule | PMID
5DGLCNR: 5-dehydro-D-gluconate reductase | 5-Dehydro-D-gluconate + H+ + NADPH ⇌ D-gluconate + NADP+ | cytosol | 1.1.1, 1.1.1.69 | 457387.3.peg.1596 | -
DRBK: Deoxyribokinase | ATP + 2-deoxy-D-ribose → 2-deoxy-D-ribose 5-phosphate(2-) + ADP + H+ | cytosol | 2.7.1.15 | 457387.3.peg.2385 or 457387.3.peg.2444 or 457387.3.peg.2626 | -
DRPAr: 2-Deoxy-D-ribose-5-phosphate acetaldehyde-lyase | 2-deoxy-D-ribose 5-phosphate(2-) ⇌ acetaldehyde + Glyceraldehyde 3-phosphate | cytosol | - | 457387.3.peg.1623 | -
EDA_R: 2-dehydro-3-deoxy-D-gluconate-6-phosphate | 2-Dehydro-3-deoxy-D-gluconate 6-phosphate ⇌ Glyceraldehyde 3-phosphate + pyruvate | cytosol | - | 457387.3.peg.725 | -
TALA: Transaldolase | Glyceraldehyde 3-phosphate + Sedoheptulose 7-phosphate ⇌ D-Erythrose 4-phosphate + D-Fructose 6-phosphate | cytosol | 2.2.1.2 | 457387.3.peg.5170 | -
FBA3: Sedoheptulose 1,7-bisphosphate D-glyceraldehyde-3-phosphate-lyase | Sedoheptulose 1,7-bisphosphate ⇌ Dihydroxyacetone phosphate + D-Erythrose 4-phosphate | cytosol | 4.1.2, 4.1.2.13 | 457387.3.peg.3214 or 457387.3.peg.4317 or 457387.3.peg.5169 | -
TKT2: Transketolase | D-Erythrose 4-phosphate + D-xylulose 5-phosphate(2-) ⇌ D-Fructose 6-phosphate + Glyceraldehyde 3-phosphate | cytosol | 2.2.1.1 | 457387.3.peg.3589 | -
TKT1: Transketolase | alpha-D-Ribose 5-phosphate + D-xylulose 5-phosphate(2-) ⇌ Glyceraldehyde 3-phosphate + Sedoheptulose 7-phosphate | cytosol | 2.2.1.1 | 457387.3.peg.3589 | -
PFK_3: ATPSedoheptulose 7-phosphate 1-phosphotransferase | ATP + Sedoheptulose 7-phosphate → ADP + H+ + Sedoheptulose 1,7-bisphosphate | cytosol | 2.7.1, 2.7.1.11 | 457387.3.peg.1227 or 457387.3.peg.1768 or 457387.3.peg.3210 | -
G6PBDH: beta-D-Glucose-6-phosphateNADP+ 1-oxoreductase | beta-D-glucose 6-phosphate + NADP+ ⇌ 6-phospho-D-glucono-1,5-lactone + H+ + NADPH | cytosol | 1.1.1.363, 1.1.1.49 | 457387.3.peg.3491 | -
G6PDH2r: Glucose 6-Phosphate Dehydrogenase | D-Glucose 6-phosphate + NADP+ ⇌ 6-phospho-D-glucono-1,5-lactone + H+ + NADPH | cytosol | 1.1.1.363, 1.1.1.49 | 457387.3.peg.3491 | -
PGL: 6-Phosphogluconolactonase | 6-phospho-D-glucono-1,5-lactone + H2O → 6-Phospho-D-gluconate + H+ | cytosol | 3.1.1.31 | 457387.3.peg.3490 | -
GND: Phosphogluconate Dehydrogenase | 6-Phospho-D-gluconate + NADP+ → CO2 + NADPH + D-ribulose 5-phosphate(2-) | cytosol | 1.1.1.351, 1.1.1.44 | 457387.3.peg.3747 | -
RPE: Ribulose 5-Phosphate 3-Epimerase | D-ribulose 5-phosphate(2-) ⇌ D-xylulose 5-phosphate(2-) | cytosol | 5.1.3.1 | 457387.3.peg.1936 | -
RPI: Ribose-5-Phosphate Isomerase | alpha-D-Ribose 5-phosphate ⇌ D-ribulose 5-phosphate(2-) | cytosol | 5.3.1.6 | 457387.3.peg.1260 or 457387.3.peg.3588 | -
RBK: Ribokinase | ATP + D-ribose → ADP + H+ + alpha-D-Ribose 5-phosphate | cytosol | 2.7.1.15 | 457387.3.peg.2385 or 457387.3.peg.2444 or 457387.3.peg.2626 | -
PRPPS: Phosphoribosylpyrophosphate Synthetase | ATP + alpha-D-Ribose 5-phosphate ⇌ AMP + H+ + 5-Phospho-alpha-D-ribose 1-diphosphate | cytosol | 2.7.6.1 | 457387.3.peg.96 | -
RBK_D: D-Ribulokinase | ATP + D-ribulose → ADP + H+ + D-ribulose 5-phosphate(2-) | cytosol | - | 457387.3.peg.3592 | -
RBK_L1: L-ribulokinase (L-ribulose) | ATP + L-Ribulose → ADP + H+ + L-Ribulose 5-phosphate | cytosol | 2.7.1.16 | 457387.3.peg.3592 | -
XYLK: Xylulokinase | ATP + D-xylulose → ADP + H+ + D-xylulose 5-phosphate(2-) | cytosol | 2.7.1.17 | 457387.3.peg.173 | -

Genes: 457387.3.peg.1596, 457387.3.peg.2385, 457387.3.peg.2444, 457387.3.peg.2626, 457387.3.peg.1623, 457387.3.peg.725, 457387.3.peg.3214, 457387.3.peg.4317, 457387.3.peg.5169, 457387.3.peg.3491, 457387.3.peg.3747, 457387.3.peg.1227, 457387.3.peg.1768, 457387.3.peg.3210, 457387.3.peg.3490, 457387.3.peg.96, 457387.3.peg.3592, 457387.3.peg.1936, 457387.3.peg.1260, 457387.3.peg.3588, 457387.3.peg.5170, 457387.3.peg.3589, 457387.3.peg.173